One subsystem of AGORA2 Yersinia enterocolitica subsp palearctica 105 5Rr, a genome-scale metabolic model of Yersinia enterocolitica subsp palearctica 105 5Rr, version 2.01: 15 reactions and 20 genes.

- D-Glutamate ⇌ 5-Oxo-D-proline + H2O in the cytosol. D-Glutamate hydro-lyase (cyclizing), encoded by YE105_RS03495.
- D-Glutamate ⇌ L-glutamate in the cytosol. glutamate racemase (EC 5.1.1.3), encoded by 994476.3.141.peg. MetaNetX MNXR31606.
- 2-Oxoglutarate + L-alanine ⇌ L-glutamate + Pyruvate in the cytosol. L-Alanine Transaminase (EC 2.6.1.2), encoded by 994476.3.3016.peg. Rhea 19456; KEGG R00258; MetaNetX MNXR95698.
- ATP + L-glutamate + H+ ⇌ ADP + L-Glutamyl 1-phosphate in the cytosol. ATP:L-glutamate 1-phosphotransferase, encoded by WP_005157067.1 or YE105_RS16725.
- ATP + L-glutamate + Ammonium → ADP + L-glutamine + H+ + phosphate in the cytosol. Glutamine Synthetase (EC 6.3.1.2), encoded by 994476.3.32_18.peg. Rhea 16172; KEGG R00253; MetaNetX MNXR100024.
- L-glutamine + H2O → L-glutamate + Ammonium in the cytosol. glutaminase (EC 1.4.1.13, 1.4.7.1, 3.5.1.2, 3.5.1.38, 4.3.3.6, 6.3.4.2, 6.3.5.2, 6.3.5.4, 6.3.5.5), encoded by 994476.3.2539.peg or 994476.3.3497.peg or 994476.3.3697.peg. Rhea 15892; KEGG R00256; MetaNetX MNXR100030.
- L-glutamate + H+ → 4-Aminobutanoate + CO2 in the cytosol. Glutamate Decarboxylase (EC 4.1.1.15), encoded by (YE105_RS17795 or WP_013650460.1) or WP_005157082.1. Rhea 17788; KEGG R00261; MetaNetX MNXR95942.
- L-glutamate + H2O + NADP+ ⇌ 2-Oxoglutarate + H+ + NADPH + Ammonium in the cytosol. glutamate dehydrogenase (NADP) (EC 1.4.1.4), encoded by 994476.3.4101_8.peg. MetaNetX MNXR82980.
- 2 L-glutamate + NADP+ ⇌ 2-Oxoglutarate + L-glutamine + H+ + NADPH in the cytosol. L-Glutamate:NADP+ oxidoreductase (transaminating) (EC 1.4.1.13), encoded by (YE105_RS11460 or YE105_RS11395 or YE105_RS18040) and YE105_RS18045. MetaNetX MNXR31609.
- 2-Oxoglutarate + L-glutamine + H+ + NADH → 2 L-glutamate + NAD+ in the cytosol. glutamate synthase (NADH2) (EC 1.4.1.13), encoded by 994476.3.3750_1.peg or 994476.3.3751_2.peg. MetaNetX MNXR31608.
- L-glutamate ⇌ L-threo-3-Methylaspartate + H+ in the cytosol. Glutamate mutase, no gene assigned.
- L-threo-3-Methylaspartate + H+ → Mesaconate + Ammonium in the cytosol. Methylaspartase, no gene assigned.
- H2O + Mesaconate ⇌ (S)-Citramalate in the cytosol. Mesaconate hydratase, no gene assigned.
- 1-Pyrroline-5-carboxylate + 2 H2O + NAD+ → L-glutamate + H+ + NADH in the cytosol. 1-pyrroline-5-carboxylate dehydrogenase (EC 1.5.1.12), encoded by YE105_RS09175. MetaNetX MNXR69619.
- L-Glutamate 5-semialdehyde + H2O + NAD+ → L-glutamate + 2 H+ + NADH in the cytosol. 1-pyrroline-5-carboxylate dehydrogenase (EC 1.5.1.12), encoded by YE105_RS09175. MetaNetX MNXR32297.

Subsystem: Glutamate metabolism